E. coli iJR904 (bioasp/meneco-pp): Anaplerotic Reactions
Organism: an organism or community that the file does not name
6 reactions.
The model file names no subsystems; reactions are grouped by the subsystem or pathway that their identifiers have in BiGG, VMH, KEGG or MetaCyc, so a group may be only a fragment of its pathway.

1. Isocitrate lyase, EC 4.1.3.1
   Isocitrate => Succinate + Glyoxylate  (cytosol)

2. Malate synthase, EC 2.3.3.9
   Acetyl-CoA + Glyoxylate + H2O => H+ + mal-L + Coenzyme A  (cytosol)

3. Malic enzyme (NAD), EC 1.1.1.38, 1.1.1.39
   mal-L + Nicotinamide adenine dinucleotide => Pyruvate + CO2 + Nicotinamide adenine dinucleotide - reduced  (cytosol)

4. Inorganic diphosphatase, EC 3.6.1.1
   H2O + Diphosphate => H+ + 2 Phosphate  (cytosol)

5. Phosphoenolpyruvate carboxylase, EC 4.1.1.31
   CO2 + H2O + Phosphoenolpyruvate => H+ + Phosphate + Oxaloacetate  (cytosol)

6. Phosphoenolpyruvate carboxykinase, EC 4.1.1.49
   ATP C10H12N5O13P3 + Oxaloacetate => CO2 + ADP C10H12N5O10P2 + Phosphoenolpyruvate  (cytosol)